One subsystem of Phenylobacterium-zucineum (paromita98/RECONSTRUCTION-OF-GENOME-SCALE-METABOLIC-MODEL), a genome-scale metabolic model of Phenylobacterium zucineum: 3 reactions and 1 gene.

1. ATP:D-fructose 6-phosphotransferase, EC 2.7.1.4
   ATP + D-Fructose -> H+ + ADP + D-fructose-6-phosphate  (cytosol)
   Genes: NC_011144_1_1485129_1484275

2. ATP:D-fructose 6-phosphotransferase, EC 2.7.1.4
   ATP + D-Fructose -> H+ + ADP + 6-O-phosphonato-beta-D-fructofuranose  (cytosol)
   Genes: NC_011144_1_1485129_1484275

3. ATP:D-fructose 6-phosphotransferase, EC 2.7.1.4
   ATP + FRUCTOSE -> H+ + ADP + 6-O-phosphonato-beta-D-fructofuranose  (cytosol)
   Genes: NC_011144_1_1485129_1484275

Subsystem: sucrose degradation I (sucrose phosphotransferase)